One subsystem of AGORA2 Streptococcus agalactiae CCUG 37430, a genome-scale metabolic model of Streptococcus agalactiae CCUG 37430, version 2.01: 6 reactions and 6 genes.

1. 5-Hydroxy-L-Tryptophan Decarboxy-Lyase, EC 4.1.1.28
   5-hydroxy-L-tryptophan + H+ → CO2 + Serotonin  (cytosol)
   Genes: WP_000019267.1 or SAG0058_RS112975

2. 5-Hydroxykynurenamine Decarboxy-Lyase, EC 4.1.1.28
   5-hydroxykynurenine + H+ → 5-Hydroxykynurenamine + CO2  (cytosol)
   Genes: SAG0058_RS112975 or WP_000019267.1

3. Acetyl Coenzyme A C-Acetyltransferase, EC 2.3.1.9
   2 Acetyl-CoA ⇌ Acetoacetyl-CoA + CoA  (cytosol)
   Genes: SAG0058_RS114955 or (SAG0058_RS114955 or WP_000796107.1)

4. 5-(2-Formylethyl)-4,6-dihydroxypicolinate: NADP+ Oxidoreductase
   5-(beta-Formylethyl)-4,6-dihydroxypicolinate + H2O + NADP+ ⇌ 5-(beta-Carboxyethyl)-4,6-dihydroxypicolinate + 2 H+ + NADPH  (cytosol)
   Genes: SAG0058_RS111605 or WP_000542446.1

5. 5-(2-Formylethyl)-4,6-dihydroxypicolinate: NAD+ Oxidoreductase
   5-(beta-Formylethyl)-4,6-dihydroxypicolinate + H2O + NAD+ ⇌ 5-(beta-Carboxyethyl)-4,6-dihydroxypicolinate + 2 H+ + NADH  (cytosol)
   Genes: SAG0058_RS111605 or WP_000542446.1

6. L-Tryptophan Decarboxy-Lyase, EC 4.1.1.28
   H+ + L-tryptophan → CO2 + Tryptamine  (cytosol)
   Genes: SAG0058_RS112975 or WP_000019267.1

Subsystem: Tryptophan metabolism